Drug metabolism - other enzymes in an organism or community that the file does not name
Subsystem of capricolum_protein (tomstoten/bionetwork_project), a genome-scale metabolic model of an organism or community that the file does not name. It holds 5 reactions and 4 genes.
The model file names no subsystems; reactions are grouped by the subsystem or pathway that their identifiers have in BiGG, VMH, KEGG or MetaCyc, so a group may be only a fragment of its pathway.
The model names genes by KEGG entries, such as mcp:MCAP_0216. These are probably homologs, not this organism's own genes.

1. 6-Methylthiopurine 5'-Monophosphate Ribonucleotide:Diphosphate Phospho-D-Ribosyltransferase, EC 2.4.2.8
   PRPP + 6-Methylmercaptopurine <-> 6-Methylthioinosine-5'-monophosphate + PPi + H+  (cytosol)
   Genes: mcp:MCAP_0216 or mcp:MCAP_0765

2. 6-Thioinosine 5'-Monophosphate:Diphosphate Phospho-D-Ribosyltransferase, EC 2.4.2.8
   Mercaptopurine + PRPP <-> 6-Thioinosine 5'-monophosphate + PPi + H+  (cytosol)
   Genes: mcp:MCAP_0216 or mcp:MCAP_0765

3. 6-Thioguanosine Monophosphate:Diphosphate Phospho-D-Ribosyltransferase, EC 2.4.2.8
   Thioguanine + PRPP <-> 6-Thioguanosine monophosphate + PPi + H+  (cytosol)
   Genes: mcp:MCAP_0216 or mcp:MCAP_0765

4. ATP:5-fluorouridine 5'-phosphotransferase, EC 2.7.1.48
   5-Fluorouridine + ATP <-> 5-Fluorouridine monophosphate + ADP + H+  (cytosol)
   Genes: mcp:MCAP_0422

5. ATP:5-fluorodeoxyuridine 5'-phosphotransferase, EC 2.7.1.21
   Floxuridine + ATP <-> 5-Fluorodeoxyuridine monophosphate + ADP + H+  (cytosol)
   Genes: mcp:MCAP_0143

Genes: mcp:MCAP_0216, mcp:MCAP_0765, mcp:MCAP_0422, mcp:MCAP_0143